Path2Models BMID000000141138: Arginine and proline metabolism
Organism: Haloquadratum walsbyi (strain DSM 16790 / HBSQ001)
42 reactions and 64 genes.
The model assigns no subsystems; reactions are grouped by the KEGG pathway of their KEGG reaction, so a group may be only a fragment of its pathway. Arrows are two-way because the pipeline did not curate directions.

- L-argininium(1+) + fumarate(2-) <-> (N(omega)-L-arginino)succinate(1-) in the intracellular. 2-(Nomega-L-arginino)succinate arginine-lyase (fumarate-forming) (EC 4.3.2.1), encoded by argH or MetaCyc_GJSR_2848_MONOMER.
- H(+) + diphosphate(3-) + AMP + (N(omega)-L-arginino)succinate(1-) <-> L-citrulline zwitterion + ATP + L-aspartate(1-) in the intracellular. L-Citrulline:L-aspartate ligase (AMP-forming) (EC 6.3.4.5), encoded by HQ_RS13800 or MetaCyc_GJSR_2847_MONOMER.
- H(+) + L-citrulline zwitterion + phosphate <-> L-ornithinium(1+) + carbamoyl phosphate(2-) in the intracellular. Carbamoyl-phosphate:L-ornithine carbamoyltransferase (EC 2.1.3.3), encoded by argF or MetaCyc_GJSR_2855_MONOMER.
- H2O + N(2)-acetyl-L-ornithine zwitterion <-> L-ornithinium(1+) + acetate in the intracellular. N2-Acetyl-L-ornithine amidohydrolase (EC 3.5.1.14, 3.5.1.16), encoded by HQ_RS01895 or MetaCyc_GJSR_393_MONOMER or MetaCyc_GJSR_2854_MONOMER.
- L-ornithinium(1+) <-> L-proline + NH4(+) in the intracellular. L-ornithine ammonia-lyase (cyclizing; L-proline-forming) (EC 4.3.1.12), encoded by HQ_RS01990 or HQ_RS04110 or HQ_RS06380 or MetaCyc_GJSR_411_MONOMER or MetaCyc_GJSR_863_MONOMER or MetaCyc_GJSR_1326_MONOMER.
- 2 H(+) + urea + H2O <-> CO(2) + 2 NH4(+) in the intracellular. Urea amidohydrolase (EC 3.5.1.5), encoded by HQ_RS13370 or ureC or HQ_RS13380 or MetaCyc_GJSR_2763_MONOMER or MetaCyc_GJSR_2764_MONOMER or MetaCyc_GJSR_2765_MONOMER.
- H(+) + L-argininium(1+) <-> CO(2) + agmatinium(2+) in the intracellular. L-arginine carboxy-lyase (agmatine-forming) (EC 4.1.1.19), encoded by HQ_RS10805 or MetaCyc_GJSR_2225_MONOMER.
- H2O + agmatinium(2+) <-> urea + putrescine in the intracellular. Agmatine amidinohydrolase (EC 3.5.3.11), encoded by speB or MetaCyc_GJSR_2473_MONOMER.
- H(+) + spermidine(3+) + 5'-S-methyl-5'-thioadenosine <-> putrescine + S-adenosylmethioninaminium in the intracellular. S-adenosylmethioninamine:putrescine 3-aminopropyltransferase (EC 2.5.1.16), encoded by HQ_RS04740 or MetaCyc_GJSR_985_MONOMER.
- H(+) + 5'-S-methyl-5'-thioadenosine + spermine(4+) <-> spermidine(3+) + S-adenosylmethioninaminium in the intracellular. S-adenosylmethioninamine:spermidine 3-aminopropyltransferase (EC 2.5.1.16, 2.5.1.22), encoded by HQ_RS04740.
- H(+) + S-adenosyl-L-methionine <-> CO(2) + S-adenosylmethioninaminium in the intracellular. S-adenosyl-L-methionine carboxy-lyase [(5-deoxy-5-adenosyl)(3-aminopropyl)methylsulfonium-forming] (EC 4.1.1.50), no gene assigned.
- 2 H(+) + carbamoyl phosphate(2-) + ADP <-> CO(2) + NH4(+) + ATP in the intracellular. ATP:carbamate phosphotransferase (EC 2.7.2.2), no gene assigned.
- H2O + NADP(+) + L-glutamate <-> H(+) + NH4(+) + 2-oxoglutarate + NADPH in the intracellular. L-Glutamate:NADP+ oxidoreductase (deaminating) (EC 1.4.1.13, 1.4.1.2, 1.4.1.3, 1.4.1.4), encoded by HQ_RS04485 or HQ_RS03260 or gltB or HQ_RS08325 or MetaCyc_GJSR_756_MONOMER or MetaCyc_GJSR_944_MONOMER.
- 2-oxoglutarate + N(2)-acetyl-L-ornithine zwitterion <-> 2-acetamido-5-oxopentanoate + L-glutamate in the intracellular. N2-Acetyl-L-ornithine:2-oxoglutarate aminotransferase (EC 2.6.1.11), encoded by HQ_RS13830 or MetaCyc_GJSR_2853_MONOMER.
- H(+) + N-acetyl-L-gamma-glutamyl phosphate(3-) + NADPH <-> 2-acetamido-5-oxopentanoate + NADP(+) + phosphate in the intracellular. N-acetyl-L-glutamate-5-semialdehyde:NADP+ 5-oxidoreductase (phosphrylating) (EC 1.2.1.38), encoded by argC or MetaCyc_GJSR_2851_MONOMER.
- 2 H(+) + (S)-1-pyrroline-5-carboxylate + NADPH <-> L-proline + NADP(+) in the intracellular. L-Proline:NADP+ 5-oxidoreductase (EC 1.5.1.2), encoded by HQ_RS04330 or MetaCyc_GJSR_910_MONOMER.
- H(+) + H(+) + NADPH + 1-pyrroline-3-hydroxy-5-carboxylate <-> NADP(+) + trans-4-hydroxy-L-proline zwitterion in the intracellular. trans-4-Hydroxy-L-proline:NADP+ 5-oxidoreductase (EC 1.5.1.12, 1.5.1.2), encoded by HQ_RS04330.
- H(+) + H(+) + NADH(2-) + 1-pyrroline-3-hydroxy-5-carboxylate <-> NAD(+) + trans-4-hydroxy-L-proline zwitterion in the intracellular. trans-4-Hydroxy-L-proline:NAD+ 5-oxidoreductase (EC 1.5.1.12, 1.5.1.2), encoded by HQ_RS04330.
- H(+) + FADH2 + 1-pyrroline-3-hydroxy-5-carboxylate <-> trans-4-hydroxy-L-proline zwitterion + FAD in the intracellular. trans-4-Hydroxy-L-proline:(acceptor) oxidoreductase (EC 1.5.-.-, 1.5.1.12, 1.5.99.8), encoded by HQ_RS04330.
- H(+) + H(+) + NADH(2-) + (S)-1-pyrroline-5-carboxylate <-> L-proline + NAD(+) in the intracellular. L-Proline:NAD+ 5-oxidoreductase (EC 1.5.1.2, 1.5.99.8), encoded by HQ_RS04330.
- H2O + 4-ammoniobutanal + NAD(+) <-> 2 H(+) + NADH(2-) + 4-aminobutanoate in the intracellular. 4-aminobutanal:NAD+ 1-oxidoreductase (EC 1.2.1.-, 1.2.1.19, 1.2.1.3), encoded by HQ_RS05000.
- H2O + 4-ammoniobutanal + NADP(+) <-> 2 H(+) + 4-aminobutanoate + NADPH in the intracellular. 4-Aminobutyraldehyde:NAD+ oxidoreductase (EC 1.2.1.3), encoded by HQ_RS05000.
- 2 H(+) + NADH(2-) + 4-acetamidobutanoate <-> 4-acetamidobutanal + H2O + NAD(+) in the intracellular. N4-Acetylaminobutanal:NAD+ oxidoreductase (EC 1.2.1.3), encoded by HQ_RS05000 or MetaCyc_GJSR_443_MONOMER or MetaCyc_GJSR_1045_MONOMER.
- H2O + NAD(+) + L-glutamate <-> H(+) + NADH(2-) + NH4(+) + 2-oxoglutarate in the intracellular. L-glutamate:NAD+ oxidoreductase (deaminating) (EC 1.4.1.2, 1.4.1.3, 1.4.1.4), encoded by HQ_RS04485 or HQ_RS03260 or gltB or HQ_RS08325.
- 2-oxoglutarate + 4-hydroxy-L-glutamate(1-) <-> L-glutamate + D-4-hydroxy-2-oxoglutarate in the intracellular. L-erythro-4-hydroxyglutamate:2-oxoglutarate aminotransferase (EC 2.6.1.1, 2.6.1.23), encoded by HQ_RS03260 or HQ_RS08325.
- pyruvate + glyoxylate <-> D-4-hydroxy-2-oxoglutarate in the intracellular. D-4-Hydroxy-2-oxoglutarate glyoxylate-lyase (EC 4.1.1.3, 4.1.2.14, 4.1.3.16), encoded by HQ_RS02550.
- 4-hydroxy-L-glutamate(1-) + oxaloacetate <-> D-4-hydroxy-2-oxoglutarate + D-aspartate(1-) in the intracellular. D-Aspartate:2-oxoglutarate aminotransferase (EC 2.6.1.21), encoded by HQ_RS03260 or HQ_RS08325.
- H(+) + L-glutamine zwitterion + ADP + phosphate <-> NH4(+) + ATP + L-glutamate in the intracellular. L-Glutamate:ammonia ligase (ADP-forming) (EC 6.3.1.2), encoded by glnA or MetaCyc_GJSR_2780_MONOMER.
- ATP + L-glutamate <-> L-gamma-glutamyl phosphate(2-) + ADP in the intracellular. ATP:L-glutamate 5-phosphotransferase (EC 2.7.2.11), encoded by proB or MetaCyc_GJSR_909_MONOMER.
- H(+) + L-gamma-glutamyl phosphate(2-) + NADPH <-> L-glutamic 5-semialdehyde zwitterion + NADP(+) + phosphate in the intracellular. L-glutamate-5-semialdehyde:NADP+ 5-oxidoreductase (phosphorylating) (EC 1.2.1.41), encoded by HQ_RS04320 or MetaCyc_GJSR_908_MONOMER.
- H(+) + H2O + (S)-1-pyrroline-5-carboxylate <-> L-glutamic 5-semialdehyde zwitterion in the intracellular. R03314, no gene assigned.
- H2O + L-glutamine zwitterion <-> NH4(+) + L-glutamate in the intracellular. L-Glutamine amidohydrolase (EC 1.4.1.13, 1.4.7.1, 3.5.1.2, 3.5.1.38, 4.3.3.6, 6.3.5.4, 6.3.5.5), encoded by glnA or MetaCyc_GJSR_2447_MONOMER or MetaCyc_GJSR_732_MONOMER or MetaCyc_GJSR_756_MONOMER or MetaCyc_GJSR_1878_MONOMER or MetaCyc_GJSR_2434_MONOMER.
- L-ornithinium(1+) + N-acetyl-L-glutamate(2-) <-> N(2)-acetyl-L-ornithine zwitterion + L-glutamate in the intracellular. N2-Acetyl-L-ornithine:L-glutamate N-acetyltransferase (EC 2.3.1.35), encoded by HQ_RS01895.
- succinate(2-) + L-glutamate <-> N-(3-carboxylatopropanoyl)-L-glutamate(3-) + H2O in the intracellular. N-succinyl-L-glutamate amidohydrolase (EC 3.5.1.96), encoded by MetaCyc_GJSR_493_MONOMER.
- 2 H(+) + NADH(2-) + N-(3-carboxylatopropanoyl)-L-glutamate(3-) <-> N-succinyl-L-glutamic 5-semialdehyde(2-) + H2O + NAD(+) in the intracellular. N-succinyl-L-glutamate 5-semialdehyde:NAD+ oxidoreductase (EC 1.2.1.71), encoded by MetaCyc_GJSR_443_MONOMER or MetaCyc_GJSR_1045_MONOMER.
- H(+) + CoA + N-acetyl-L-glutamate(2-) <-> acetyl-CoA(4-) + L-glutamate in the intracellular. acetyl-CoA:L-glutamate N-acetyltransferase (EC 2.1.4.1, 2.3.1.1), encoded by MetaCyc_GJSR_2848_MONOMER.
- H(+) + creatinine + H2O <-> NH4(+) + N-methylhydantoin in the intracellular. Creatinine iminohydrolase (EC 3.5.4.1, 3.5.4.21), encoded by HQ_RS05390 or HQ_RS08280.
- 2 H(+) + N-carbamoylsarcosinate + ADP + phosphate <-> N-methylhydantoin + 2 H2O + ATP in the intracellular. N-Methylimidazolidine-2,4-dione amidohydrolase (ATP-hydrolysing) (EC 3.5.2.14), encoded by HQ_RS06395 or HQ_RS06400 or MetaCyc_GJSR_1329_MONOMER or MetaCyc_GJSR_1330_MONOMER.
- H(+) + AH2 + (S)-1-pyrroline-5-carboxylate <-> L-proline + an oxidized electron acceptor in the intracellular. L-proline:(acceptor) oxidoreductase (EC 1.5.99.8), encoded by HQ_RS04330.
- H2O + N-acetyl-L-citrullinate <-> L-citrulline zwitterion + acetate in the intracellular. N-acetyl-L-citrulline amidohydrolase (EC 3.5.1.16, 3.5.1.-), encoded by HQ_RS01895 or MetaCyc_GJSR_393_MONOMER or MetaCyc_GJSR_2854_MONOMER.
- ATP + N-acetyl-L-glutamate(2-) <-> N-acetyl-L-gamma-glutamyl phosphate(3-) + ADP in the intracellular. ATP:N-acetyl-L-glutamate 5-phosphotransferase (EC 2.7.2.8), encoded by HQ_RS13825 or MetaCyc_GJSR_2852_MONOMER.
- creatinine + H2O <-> creatine zwitterion in the intracellular. Creatinine amidohydrolase (EC 3.5.2.10), encoded by HQ_RS04120 or MetaCyc_GJSR_865_MONOMER.